One subsystem of 2702.153 (emmamglass/Gardnerella_Pangenome), a genome-scale metabolic model of Gardnerella vaginalis: 6 reactions and 14 genes.
The model file names no subsystems; reactions are grouped by the subsystem or pathway that their identifiers have in BiGG, VMH, KEGG or MetaCyc, so a group may be only a fragment of its pathway.
Identifiers like cmr:Cycma_1744 are KEGG genes, often of other species, which seem to stand in for this genome's matching genes.

reaction | equation | compartment | EC | gene rule | PMID
Hydrogen selenide:NADP+ oxidoreductase | Selenite + 3 NADPH + 4 H+ <-> Selenide + 3 H2O + 3 NADP | cytosol | 1.8.1.-, 1.8.1.9 | cmr:Cycma_1744 or myv:G155_14230 or gvg:HMPREF0421_20118 | -
CHLREDRAFT_179884 aminotransferase-like protein [SP:A8JGE3_CHLRE] | Selenocysteine + AH2 <-> A + L-Alanine + Selenide | cytosol | 4.4.1.16 | gva:HMPREF0424_0386 or cuj:CUL131002_1183c or rvi:RVIR1_05940 | -
methaneselenol:NADP+ oxidoreductase | Methylselenic acid + 2 NADPH + 3 H+ <-> Methaneselenol + 2 H2O + 2 NADP | cytosol | 1.8.1.9 | cmr:Cycma_1744 or myv:G155_14230 or gvg:HMPREF0421_20118 | -
5-methyltetrahydropteroyltri-L-glutamate:L-selenohomocysteine Se-methyltransferase | Selenohomocysteine + 5-Methyltetrahydropteroyltri-L-glutamate <-> Tetrahydropteroyltri-L-glutamate + Selenomethionine | cytosol | 2.1.1.13, 2.1.1.14 | gva:HMPREF0424_0934 or daa:AKL17_2636 | -
Selenomethionine:tRNAMet ligase (AMP-forming) | Selenomethionine + ATP + 2 H+ + tRNA(Met) <-> Selenomethionyl-tRNA(Met) + PPi + AMP | cytosol | 6.1.1.10 | gvg:HMPREF0421_20283 | -
ATP:selenate adenylyltransferase | Selenate + ATP <-> PPi + Adenylylselenate | cytosol | 2.7.7.4 | rpe:RPE_1761 or pcay:FRD00_13355 or azt:TSH58p_03810 or pmob:HG718_01310 or abq:ABAZ39_06030 | -

Subsystem: Selenocompound metabolism